A KEGG organism pathway
Organism: Xanthomonas sp. SI (Prokaryotes > Bacteria > other Gammaproteobacteria > Xanthomonas)
Derived from the reference map by orthology, which does not show that the pathway is active here.
Only part of this genome's gene assignments is listed here.

Interactions and regulation (reference wiring, genes placed by orthology)
* Sulfate/Thiosulfate is linked to the complex of HEP75_03216 [cysA] + HEP75_03217 [cysW] + HEP75_03218 [cysU] (relation type not given).
* Orthophosphate is linked to the complex of pstB + HEP75_01600 [pstA] + pstC + HEP75_00188 [pstS]/HEP75_01602 [pstS]/HEP75_01603 [pstS] (relation type not given).
* Lipopolysaccharide is linked to the complex of HEP75_03617 [wzt] + HEP75_03618 [wzm] (relation type not given).
* Sodium cation is linked to the complex of HEP75_00358 [natA] + HEP75_00359 [natB] (relation type not given).
* Fe3+ is linked to HEP75_00828 [afuA] (relation type not given).
* Molybdate is linked to the complex of HEP75_00956 [modC] + HEP75_00957 [modB] + HEP75_00958 [modA] (relation type not given).
* Lipoprotein is linked to the complex of HEP75_02004 [lolD] + HEP75_02003 [lolC_E_F] (relation type not given).
* Putrescine is linked to the complex of HEP75_01653 [potI] + potG + HEP75_01646 [potF]/HEP75_01647 [potF] + HEP75_01652 [potH] (relation type not given).
* Lipopolysaccharide is linked to the complex of HEP75_01329 [lptB] + HEP75_03570 [lptG] + HEP75_03571 [lptF] (relation type not given).
* Heme is linked to the complex of HEP75_01970 [ccmA] + HEP75_01969 [ccmB] + HEP75_01968 [ccmC]/HEP75_02378 [ccmC] (relation type not given).
* Maltose/Maltodextrin is linked to ugpC (relation type not given).
* Betaine/Choline/L-Proline is linked to the complex of HEP75_01077 [opuA] + HEP75_01076 [opuC] (relation type not given).
* Galactose oligosaccharide/Cyclomaltodextrin/Maltodextrin is linked to ugpC (relation type not given).
* Melibiose/Raffinose/Isomaltotriose is linked to ugpC (relation type not given).
* Mannitol/D-Sorbitol is linked to ugpC (relation type not given).
* D-Methionine is linked to the complex of HEP75_03690 [metN] + HEP75_03689 [metI] + HEP75_03688 [metQ] (relation type not given).
* Sucrose/Maltose/alpha,alpha-Trehalose is linked to ugpC (relation type not given).
* Cellobiose is linked to ugpC (relation type not given).
* alpha-1,5-L-Arabinobiose/alpha-1,5-L-Arabinotriose/alpha-1,5-L-Arabinotetraose is linked to ugpC (relation type not given).
* Chitobiose is linked to ugpC (relation type not given).
* Phospholipid is linked to the complex of HEP75_00142 [mlaF]/HEP75_03585 [mlaF] + yrbE/HEP75_03584 [mlaE] + HEP75_00139 [mlaC] + HEP75_00140 [mlaD]/HEP75_03586 [mlaD] + HEP75_00138 [mlaB] (relation type not given).
* D-Glucose/D-Mannose is linked to ugpC (relation type not given).
* D-Galactofuranose is linked to the complex of HEP75_02937 [ytfQ] + HEP75_02936 [ytfR] + HEP75_02934 [ytfT]/HEP75_02935 [ytfT] (relation type not given).

Genes
* HEP75_00828: iron-binding protein [K02012]
* HEP75_00956: molybdenum ABC transporter ATP-binding protein [K02017; EC 7.3.2.5]
* HEP75_00957: molybdate ABC transporter permease subunit [K02018]
* HEP75_00958: molybdate ABC transporter substrate-binding protein [K02020]
* pstB (HEP75_01599): (GenBank) phosphate transporter ATP-binding protein [K02036; EC 7.3.2.1]
* pstC (HEP75_01601): (GenBank) ABC transporter phosphate permease [K02037]
* HEP75_01600: phosphate ABC transporter, permease protein PstA [K02038]
* HEP75_00188: OmpA/MotB domain-containing protein [K02040]
* HEP75_01602: phosphate ABC transporter substrate-binding protein PstS [K02040]
* HEP75_01603: phosphate ABC transporter substrate-binding protein PstS [K02040]
* HEP75_03216: sulfate ABC transporter ATP-binding protein [K02045; EC 7.3.2.3]
* HEP75_03218: sulfate ABC transporter permease subunit CysT [K02046]
* HEP75_03217: sulfate ABC transporter permease subunit CysW [K02047]
* HEP75_00142: ABC transporter ATP-binding protein [K02065]
* HEP75_03585: ABC transporter ATP-binding protein [K02065]
* yrbE (HEP75_00141): (GenBank) toluene tolerance protein [K02066]
* HEP75_03584: ABC transporter permease [K02066]
* HEP75_00140: outer membrane lipid asymmetry maintenance protein MlaD [K02067]
* HEP75_03586: MCE family protein [K02067]
* HEP75_03690: methionine ABC transporter ATP-binding protein [K02071]
* HEP75_03689: ABC transporter permease [K02072]
* HEP75_03688: methionine ABC transporter substrate-binding protein [K02073]
* HEP75_01970: cytochrome c biogenesis protein CcmA [K02193; EC 7.6.2.5]
* HEP75_01969: heme exporter protein CcmB [K02194]
* HEP75_01968: cytochrome C biogenesis protein CcmC [K02195]
* HEP75_02378: heme ABC transporter permease [K02195]
* HEP75_01967: heme exporter protein CcmD [K02196]
* HEP75_02377: heme exporter protein CcmD [K02196]
* HEP75_01076: amino acid ABC transporter permease [K05845]
* HEP75_01077: ABC transporter ATP-binding protein [K05847; EC 7.6.2.9]
* HEP75_01399: cyclic peptide export ABC transporter [K06160]
* HEP75_01329: LPS export ABC transporter ATP-binding protein [K06861; EC 7.5.2.5]
* HEP75_03571: LPS export ABC transporter permease LptF [K07091]
* HEP75_00138: STAS domain-containing protein [K07122]
* HEP75_00139: ABC transporter substrate-binding protein [K07323]
* HEP75_03618: ABC transporter permease [K09690]
* HEP75_03617: ABC transporter ATP-binding protein [K09691; EC 7.5.2.14]
* HEP75_00359: ABC transporter permease [K09696]
* HEP75_00358: ABC transporter ATP-binding protein [K09697; EC 7.2.2.4]
* HEP75_02003: lipoprotein-releasing system transmembrane subunit LolC [K09808]
* HEP75_02004: lipoprotein-releasing system ATP-binding protein LolD [K09810; EC 7.6.2.-]
* HEP75_00560: ABC transporter permease [K09811]
* ftsE (HEP75_00559): (GenBank) ABC transporter ATP-binding protein [K09812]
* ugpC (HEP75_01995): (GenBank) sn-glycerol-3-phosphate ABC transporter ATP-binding protein UgpC [K10112; EC 7.5.2.-]
* HEP75_02936: sugar ABC transporter ATP-binding protein [K10820; EC 7.5.2.9]
* HEP75_00812: type I secretion system permease/ATPase [K11004]
* HEP75_01646: polyamine ABC transporter substrate-binding protein [K11073]
* HEP75_01647: polyamine ABC transporter substrate-binding protein [K11073]
* HEP75_01653: putrescine ABC transporter permease PotI [K11074]
* HEP75_01652: putrescine ABC transporter permease [K11075]
* potG (HEP75_01651): (GenBank) polyamine ABC transporter ATP-binding protein [K11076; EC 7.6.2.16]
* HEP75_02009: lipid A export permease/ATP-binding protein MsbA [K11085; EC 7.5.2.6]
* HEP75_03570: LPS export ABC transporter permease LptG [K11720]
* HEP75_01928: peptidase domain-containing ABC transporter [K13409]
* HEP75_01959: thiol reductant ABC exporter subunit CydC [K16012]
* HEP75_01958: thiol reductant ABC exporter subunit CydD [K16013]
* HEP75_01522: ABC transporter ATP-binding protein [K18893]
* HEP75_03219: sulfate ABC transporter substrate-binding protein [K23163]
* HEP75_02937: LacI family transcriptional regulator [K23508]
* HEP75_02934: sugar ABC transporter permease YjfF [K23509]
* HEP75_02935: ABC transporter permease [K23509]

The pathway described above: ABC transporters - Xanthomonas sp. SI
KEGG pathway xai02010
Class: Environmental Information Processing > Membrane transport
